One subsystem of Escherichia_coli_MODEL (pavan-kumar-s/community_modelling), a genome-scale metabolic model of Escherichia coli: 8 reactions and 7 genes.
The model file names no subsystems; reactions are grouped by the subsystem or pathway that their identifiers have in BiGG, VMH, KEGG or MetaCyc, so a group may be only a fragment of its pathway.

reaction | equation | compartment | EC | gene rule | PMID
3-oxo-glutaryl-[acp] methyl ester synthase | Malonyl-acyl-carrierprotein- + Malonyl-acp-methyl-ester <=> CO2 + ACP + 3-Ketoglutaryl-ACP-methyl-ester | cytosol | - | Escherichia_coli.CDS.4283 or Escherichia_coli.CDS.954 or Escherichia_coli.CDS.4076 | -
3-oxo-glutaryl-[acp] methyl ester reductase | NADPH + H+ + 3-Ketoglutaryl-ACP-methyl-ester <=> NADP + 3-Hydroxyglutaryl-ACP-methyl-ester | cytosol | 1.1.1.100 | Escherichia_coli.CDS.4074 | -
RXN-11477 | 3-Hydroxyglutaryl-ACP-methyl-ester => H2O + Enoylglutaryl-ACP-methyl-esters | cytosol | 4.2.1.59 | Escherichia_coli.CDS.3324 | -
RXN-11478 | NADPH + H+ + Enoylglutaryl-ACP-methyl-esters <=> NADP + Glutaryl-ACP-methyl-esters | cytosol | 1.3.1.10 | Escherichia_coli.CDS.4352 | -
RXN-11479 | Malonyl-acyl-carrierprotein- + Glutaryl-ACP-methyl-esters => CO2 + ACP + 3-Ketopimeloyl-ACP-methyl-esters | cytosol | 2.3.1.41 | Escherichia_coli.CDS.954 | -
3-oxo-pimeloyl-[acp] methyl ester reductase | NADPH + H+ + 3-Ketopimeloyl-ACP-methyl-esters <=> NADP + 3-hydroxypimeloyl-ACP-methyl-esters | cytosol | 1.1.1.100 | Escherichia_coli.CDS.4074 | -
RXN-11481 | 3-hydroxypimeloyl-ACP-methyl-esters => H2O + Enoylpimeloyl-ACP-methyl-esters | cytosol | 4.2.1.59 | Escherichia_coli.CDS.3324 | -
biotin synthase | 2 S-Adenosyl-L-methionine + L-Cysteine + Dethiobiotin => L-Alanine + 2 L-Methionine + BIOT + 2 5'-Deoxyadenosine | cytosol | 2.8.1.6 | Escherichia_coli.CDS.4447 | -

Genes: Escherichia_coli.CDS.4074, Escherichia_coli.CDS.3324, Escherichia_coli.CDS.4352, Escherichia_coli.CDS.4283, Escherichia_coli.CDS.954, Escherichia_coli.CDS.4076, Escherichia_coli.CDS.4447

Subsystem: biotin biosynthesis I